Path2Models BMID000000140826: Biotin metabolism
Organism: Halothiobacillus neapolitanus (strain ATCC 23641 / c2)
18 reactions and 20 genes.
The model assigns no subsystems; reactions are grouped by the KEGG pathway of their KEGG reaction, so a group may be only a fragment of its pathway. Arrows are two-way because the pipeline did not curate directions.

1. Biotinyl-5'-AMP:apo-[carboxylase] ligase (AMP-forming) (MNXR48741_i), EC 6.3.4.10, 6.3.4.11, 6.3.4.15, 6.3.4.9
   H(+) + AMP + Holo-[carboxylase] <-> biotinyl-5'-AMP + Apo-[carboxylase]  (intracellular)
   Genes: Hneap_0307
   KEGG R05145

2. biotin:CoA ligase (AMP-forming) (MNXR934_i), EC 6.2.1.11, 6.3.4.10, 6.3.4.11, 6.3.4.15, 6.3.4.9
   H(+) + ATP + biotin <-> diphosphate(3-) + biotinyl-5'-AMP  (intracellular)
   Genes: Hneap_0307
   KEGG R01074

3. 6-Carboxyhyxanoate:CoA ligase (AMP-forming) (MNXR1141_i), EC 6.2.1.14
   diphosphate(3-) + AMP + pimeloyl-CoA(5-) <-> CoA + pimelate(2-) + ATP  (intracellular)
   Genes: MetaCyc_GIVV_2115_MONOMER
   KEGG R03209

4. 7,8-Diaminononanoate:carbon-dioxide cyclo-ligase (MNXR1455_i), EC 6.3.3.3
   3 H(+) + dethiobiotin(1-) + ADP + phosphate <-> 7,8-diaminononanoate cation + CO(2) + ATP  (intracellular)
   Genes: Hneap_1887 or MetaCyc_GIVV_1933_MONOMER
   KEGG R03182

5. 6-Carboxyhexanoyl-CoA:L-alanine C-carboxyhexanoyltransferase (decarboxylating) (MNXR733_i), EC 2.3.1.47
   H(+) + L-alanine zwitterion + pimeloyl-CoA(5-) <-> 8-amino-7-oxononanoic acid zwitterion + CoA + CO(2)  (intracellular)
   Genes: Hneap_1508 or Hneap_2068 or MetaCyc_GIVV_1554_MONOMER or MetaCyc_GIVV_2115_MONOMER
   KEGG R03210

6. S-Adenosyl-L-methionine:8-amino-7-oxononanoate aminotransferase (MNXR700_i), EC 2.6.1.62
   8-amino-7-oxononanoic acid zwitterion + S-adenosyl-L-methionine <-> 7,8-diaminononanoate cation + S-adenosyl-4-methylthio-2-oxobutanoate  (intracellular)
   Genes: Hneap_0419 or MetaCyc_GIVV_428_MONOMER
   KEGG R03231

7. RXN-11484.c (MNXR61376_i), EC 2.3.1.47
   8-amino-7-oxononanoic acid zwitterion + CO(2) + holo-[acyl-carrier protein] <-> Pimelyl-[acyl-carrier protein] + L-alanine zwitterion  (intracellular)
   Genes: Hneap_1508 or Hneap_2068
   KEGG R10124

8. pimelyl-[acyl-carrier protein] methyl ester hydrolase (MNXR9407_i), EC 3.1.1.85
   Pimelyl-[acyl-carrier protein] + methanol <-> Pimelyl-[acyl-carrier protein] methyl ester + H2O  (intracellular)
   Genes: Hneap_1882
   KEGG R09725

9. pimelyl-[acyl-carrier protein]-methyl-ester:NADP+ oxidoreductase (MNXR61374_i), EC 1.3.1.10
   H(+) + NADPH + Enoylpimeloyl-[acp] methyl ester <-> Pimelyl-[acyl-carrier protein] methyl ester + NADP(+)  (intracellular)
   Genes: Hneap_0392
   KEGG R10122

10. 3-hydroxyglutaryl-[acp]-methyl-ester:NADP+ oxidoreductase (MNXR61368_i), EC 1.1.1.100
   H(+) + NADPH + 3-Ketoglutaryl-[acp] methyl ester <-> NADP(+) + 3-Hydroxyglutaryl-[acp] methyl ester  (intracellular)
   Genes: Hneap_1924 or Hneap_2241
   KEGG R10116

11. 3-hydroxyglutaryl-[acp]-methyl-ester hydro-lyase (MNXR61369_i), EC 4.2.1.59
   H2O + Enoylglutaryl-[acp] methyl ester <-> 3-Hydroxyglutaryl-[acp] methyl ester  (intracellular)
   Genes: Hneap_1443
   KEGG R10117

12. glutaryl-[acp]-methyl-ester:NADP+ oxidoreductase (MNXR61370_i), EC 1.3.1.10
   H(+) + NADPH + Enoylglutaryl-[acp] methyl ester <-> NADP(+) + Glutaryl-[acp] methyl ester  (intracellular)
   Genes: Hneap_0392
   KEGG R10118

13. glutaryl-[acp]-methyl-ester:malonyl-[acyl-carrier protein] C-acyltransferase (decarboxylating) (MNXR61371_i), EC 2.3.1.179, 2.3.1.41
   CO(2) + holo-[acyl-carrier protein] + 3-Ketopimeloyl-[acp] methyl ester <-> carboxyacetyl-[acyl-carrier protein] + Glutaryl-[acp] methyl ester  (intracellular)
   Genes: Hneap_0983 or Hneap_2239 or Hneap_0062 or Hneap_1922
   KEGG R10119

14. S-adenosyl-L-methionine:malonyl-CoA O-methyltransferase (MNXR61181_i), EC 2.1.1.197
   H(+) + S-adenosyl-L-homocysteine + Malonyl-[acp] methyl ester <-> S-adenosyl-L-methionine + carboxyacetyl-[acyl-carrier protein]  (intracellular)
   Genes: Hneap_1881
   KEGG R09543

15. dethiobiotin:sulfur sulfurtransferase (MNXR59220_i), EC 2.8.1.6
   2 H(+) + dethiobiotin(1-) + 2 S-adenosyl-L-methionine + 2 e(-) + a sulfur acceptor <-> biotin + 2 5'-deoxyadenosine + 2 L-methionine zwitterion  (intracellular)
   Genes: Hneap_2097
   KEGG R01078

16. malonyl-[acyl-carrier protein]-methyl-ester:malonyl-[acyl-carrier protein] C-acyltransferase (MNXR61367_i), EC 2.3.1.179, 2.3.1.41
   CO(2) + holo-[acyl-carrier protein] + 3-Ketoglutaryl-[acp] methyl ester <-> carboxyacetyl-[acyl-carrier protein] + Malonyl-[acp] methyl ester  (intracellular)
   Genes: Hneap_0983 or Hneap_2239 or Hneap_0062 or Hneap_1922
   KEGG R10115

17. 3-hydroxypimeloyl-[acp]-methyl-ester:NADP+ oxidoreductase (MNXR61372_i), EC 1.1.1.100
   H(+) + NADPH + 3-Ketopimeloyl-[acp] methyl ester <-> NADP(+) + 3-Hydroxypimeloyl-[acp] methyl ester  (intracellular)
   Genes: Hneap_1924 or Hneap_2241
   KEGG R10120

18. 3-hydroxypimeloyl-[acp]-methyl-ester hydro-lyase (MNXR61373_i), EC 4.2.1.59
   H2O + Enoylpimeloyl-[acp] methyl ester <-> 3-Hydroxypimeloyl-[acp] methyl ester  (intracellular)
   Genes: Hneap_1443
   KEGG R10121